One subsystem of Lactobacillus floricola DSM 23037 = JCM 16512 (Tjmoutinho/Lactobacillus), a genome-scale metabolic model of Holzapfeliella floricola DSM 23037 = JCM 16512: 3 reactions and 5 genes.
The model file names no subsystems; reactions are grouped by the subsystem or pathway that their identifiers have in BiGG, VMH, KEGG or MetaCyc, so a group may be only a fragment of its pathway.

1. beta-Alanyl-N(pai)-methyl-L-histidine hydrolase, EC 3.4.13.20, 3.4.13.5
   H2O + Anserine ⇌ beta-Alanine + 1-Methylhistidine  (cytosol)
   Genes: 1423744_._3_._peg_._1360

2. N-Formimino-L-glutamate formiminohydrolase, EC 3.5.3.8
   L-Glutamate + Formamide → H2O + N-Formimino-L-glutamate  (cytosol)
   Genes: 1423744_._3_._peg_._1169 or 1423744_._3_._peg_._1170

3. 5-Formiminotetrahydrofolate:L-glutamate N-formiminotransferase, EC 2.1.2.5
   L-Glutamate + 5-Formiminotetrahydrofolate ⇌ Tetrahydrofolate + N-Formimino-L-glutamate  (cytosol)
   Genes: 1423744_._3_._peg_._1618 or 1423744_._3_._peg_._1619

Subsystem: Histidine metabolism